Amino sugar and nucleotide sugar metabolism in Salmonella typhimurium (strain SL1344)
Subsystem of Path2Models BMID000000140711, a genome-scale metabolic model of Salmonella typhimurium (strain SL1344). It holds 51 reactions and 85 genes.
The model assigns no subsystems; reactions are grouped by the KEGG pathway of their KEGG reaction, so a group may be only a fragment of its pathway. Arrows are two-way because the pipeline did not curate directions.

1. GDP-L-fucose:NADP+ 4-oxidoreductase (3,5-epimerizing), EC 1.1.1.271
   H(+) + GDP-4-dehydro-6-deoxy-alpha-D-mannose(2-) + NADPH <-> GDP-beta-L-fucose(2-) + NADP(+)  (intracellular)
   Genes: SL1344_2085

2. UDP-N-acetylmuramate:NADP+ oxidoreductase, EC 1.1.1.158
   H(+) + UDP-N-acetyl-3-O-(1-carboxylatovinyl)-alpha-D-glucosamine + NADPH <-> NADP(+) + UDP-N-acetyl-alpha-D-muramate  (intracellular)
   Genes: SL1344_4081 or MetaCyc_GH9O_5114_MONOMER

3. CDP-abequose:NADP+ 4-oxidoreductase, EC 1.1.1.341, 4.2.1.-
   H(+) + CDP-4-dehydro-3,6-dideoxy-D-glucose(2-) + NADPH <-> CDP-alpha-D-abequose + NADP(+)  (intracellular)
   Genes: SL1344_2066

4. CDP-4-dehydro-3,6-dideoxy-D-glucose:NADP+ 3-oxydoreductase, EC 1.17.1.1
   H(+) + CDP-4-dehydro-6-deoxy-D-glucose(2-) + NADPH <-> CDP-4-dehydro-3,6-dideoxy-D-glucose(2-) + H2O + NADP(+)  (intracellular)
   Genes: SL1344_2067

5. CDP-4-dehydro-3,6-dideoxy-D-glucose:NAD+ 3-oxydoreductase, EC 1.17.1.1
   H(+) + NADH(2-) + CDP-4-dehydro-6-deoxy-D-glucose(2-) <-> CDP-4-dehydro-3,6-dideoxy-D-glucose(2-) + H2O + NAD(+)  (intracellular)
   Genes: SL1344_2067

6. UDP-glucose:NAD+ 6-oxidoreductase, EC 1.1.1.22
   H2O + UDP-D-glucose(2-) + 2 NAD(+) <-> 3 H(+) + 2 NADH(2-) + UDP-alpha-D-glucuronate(3-)  (intracellular)
   Genes: SL1344_2057

7. UDP-N-acetyl-D-mannosamine:NAD+ 1-oxidoreductase, EC 1.1.1.336
   H2O + 2 NAD(+) + UDP-N-acetyl-alpha-D-mannosamine <-> 3 H(+) + 2 NADH(2-) + UDP-N-acetyl-alpha-D-mannosaminouronate  (intracellular)
   Genes: SL1344_3880

8. UDP-N-acetylmuramate:NADP+ oxidoreductase, EC 1.1.1.158
   H(+) + NADH(2-) + UDP-N-acetyl-3-O-(1-carboxylatovinyl)-alpha-D-glucosamine <-> UDP-N-acetyl-alpha-D-muramate + NAD(+)  (intracellular)
   Genes: SL1344_4081

9. R07658, EC 1.1.1.305
   NAD(+) + UDP-alpha-D-glucuronate(3-) <-> NADH(2-) + CO(2) + UDP-beta-L-threo-pentopyranos-4-ulose(2-)  (intracellular)
   Genes: SL1344_2268 or MetaCyc_GH9O_680_MONOMER

10. R07659, EC 2.6.1.87
   UDP-4-amino-4-deoxy-beta-L-arabinose + 2-oxoglutarate <-> UDP-beta-L-threo-pentopyranos-4-ulose(2-) + L-glutamate  (intracellular)
   Genes: SL1344_2266 or MetaCyc_GH9O_682_MONOMER

11. L-glutamine:D-fructose-6-phosphate isomerase (deaminating), EC 2.6.1.16
   L-glutamine zwitterion + beta-D-fructofuranose 6-phosphate(2-) <-> 2-ammonio-2-deoxy-D-glucopyranose 6-phosphate(1-) + L-glutamate  (intracellular)
   Genes: SL1344_3828 or SL1344_0666 or SL1344_1158 or MetaCyc_GH9O_4792_MONOMER

12. D-glucosamine-6-phosphate aminohydrolase (ketol isomerizing), EC 3.5.99.6
   H2O + 2-ammonio-2-deoxy-D-glucopyranose 6-phosphate(1-) <-> NH4(+) + beta-D-fructofuranose 6-phosphate(2-)  (intracellular)
   Genes: SL1344_0666 or SL1344_1158 or SL1344_3828 or MetaCyc_GH9O_2855_MONOMER

13. alpha-D-Glucose 6-phosphate ketol-isomerase, EC 5.3.1.9
   beta-D-fructofuranose 6-phosphate(2-) <-> alpha-D-glucose 6-phosphate(2-)  (intracellular)
   Genes: SL1344_2741 or SL1344_4157 or MetaCyc_GH9O_5189_MONOMER

14. Protein-N(pai)-phosphohistidine:sugar N(pai)-phosphotransferase, EC 2.7.1.69
   2 H(+) + alpha-D-glucose 6-phosphate(2-) + Protein histidine <-> D-glucopyranose + Protein N(pi)-phospho-L-histidine  (intracellular)
   Genes: SL1344_1140 or SL1344_2396

15. Protein-N(pai)-phosphohistidine:sugar N(pai)-phosphotransferase, EC 2.7.1.69
   2 H(+) + D-mannopyranose 6-phosphate(2-) + Protein histidine <-> D-mannopyranose + Protein N(pi)-phospho-L-histidine  (intracellular)
   Genes: SL1344_0562 or SL1344_0563 or SL1344_0564 or SL1344_0565 or SL1344_1759 or SL1344_1760 or SL1344_1761 or SL1344_3734 or SL1344_3735 or SL1344_3736 or SL1344_3737 or SL1344_4466 or SL1344_4467 or SL1344_4468 or SL1344_4469

16. Protein-N(pai)-phosphohistidine:sugar N(pai)-phosphotransferase, EC 2.7.1.69
   2 H(+) + N-acetyl-beta-muramate 6-phosphate + Protein histidine <-> N-acetylmuramate + Protein N(pi)-phospho-L-histidine  (intracellular)
   Genes: SL1344_2396

17. Protein-N(pai)-phosphohistidine:sugar N(pai)-phosphotransferase, EC 2.7.1.69
   2 H(+) + 2-ammonio-2-deoxy-D-glucopyranose 6-phosphate(1-) + Protein histidine <-> 2-ammonio-2-deoxy-D-glucopyranose + Protein N(pi)-phospho-L-histidine  (intracellular)
   Genes: SL1344_2742

18. Protein-N(pai)-phosphohistidine:sugar N(pai)-phosphotransferase, EC 2.7.1.69
   2 H(+) + N-acetyl-D-glucosamine 6-phosphate + Protein histidine <-> N-acetyl-D-glucosamine + Protein N(pi)-phospho-L-histidine  (intracellular)
   Genes: SL1344_0667

19. chitobiose N-acetylglucosaminohydrolase, EC 3.2.1.52
   N,N'-diacetylchitobiose + H2O <-> 2 N-acetyl-D-glucosamine  (intracellular)
   Genes: SL1344_1146 or MetaCyc_GH9O_2310_MONOMER

20. ATP:D-mannose 6-phosphotransferase, EC 2.7.1.1, 2.7.1.7
   H(+) + D-mannopyranose 6-phosphate(2-) + ADP <-> D-mannopyranose + ATP  (intracellular)
   Genes: SL1344_0562 or SL1344_0563 or SL1344_0564 or SL1344_0565 or SL1344_1759 or SL1344_1760 or SL1344_1761 or SL1344_3734 or SL1344_3735 or SL1344_3736 or SL1344_3737 or SL1344_4466 or SL1344_4467 or SL1344_4468 or SL1344_4469

21. alpha-D-Glucose 1-phosphate 1,6-phosphomutase, EC 5.4.2.10, 5.4.2.2, 5.4.2.5, 5.4.2.6, 5.4.2.8
   alpha-D-glucose 6-phosphate(2-) <-> alpha-D-glucose 1-phosphate(2-)  (intracellular)
   Genes: SL1344_0680 or MetaCyc_GH9O_2836_MONOMER

22. UTP:alpha-D-glucose-1-phosphate uridylyltransferase, EC 2.7.7.9
   H(+) + diphosphate(3-) + UDP-D-glucose(2-) <-> H(+) + UTP (3-) + alpha-D-glucose 1-phosphate(2-)  (intracellular)
   Genes: SL1344_1683 or SL1344_2075 or MetaCyc_GH9O_930_MONOMER or MetaCyc_GH9O_1487_MONOMER

23. UDP-glucose:alpha-D-galactose-1-phosphate uridylyltransferase, EC 2.7.7.12
   alpha-D-galactose 1-phosphate(2-) + UDP-D-glucose(2-) <-> alpha-D-glucose 1-phosphate(2-) + UDP-alpha-D-galactose  (intracellular)
   Genes: SL1344_0752 or MetaCyc_GH9O_2743_MONOMER

24. CTP:alpha-D-glucose-1-phosphate cytidylyltransferase, EC 2.7.7.33
   H(+) + diphosphate(3-) + CDP-D-glucose(2-) <-> H(+) + CTP(3-) + alpha-D-glucose 1-phosphate(2-)  (intracellular)
   Genes: SL1344_2069

25. ATP:alpha-D-glucose-1-phosphate adenylyltransferase, EC 2.7.7.27
   H(+) + ATP + alpha-D-glucose 1-phosphate(2-) <-> diphosphate(3-) + ADP-D-glucose  (intracellular)
   Genes: SL1344_3503 or MetaCyc_GH9O_4380_MONOMER

26. GTP:alpha-D-mannose-1-phosphate guanylyltransferase, EC 2.7.7.13
   H(+) + GTP + alpha-D-mannose 1-phosphate(2-) <-> diphosphate(3-) + GDP-alpha-D-mannose  (intracellular)
   Genes: SL1344_2082 or MetaCyc_GH9O_923_MONOMER

27. GDP-mannose 4,6-hydro-lyase (GDP-4-dehydro-6-deoxy-D-mannose-forming), EC 4.2.1.47
   H2O + GDP-4-dehydro-6-deoxy-alpha-D-mannose(2-) <-> GDP-alpha-D-mannose  (intracellular)
   Genes: SL1344_2086

28. GDP:D-mannose-1-phosphate guanylyltransferase, EC 2.7.7.22
   H(+) + GDP-alpha-D-mannose + phosphate <-> H(+) + GDP(2-) + alpha-D-mannose 1-phosphate(2-)  (intracellular)
   Genes: SL1344_2082

29. D-mannose 6-phosphate 1,6-phosphomutase, EC 5.4.2.8
   alpha-D-mannose 1-phosphate(2-) <-> D-mannopyranose 6-phosphate(2-)  (intracellular)
   Genes: SL1344_2060 or SL1344_2081 or MetaCyc_GH9O_924_MONOMER

30. D-mannose-6-phosphate aldose-ketose-isomerase, EC 5.3.1.8
   beta-D-fructofuranose 6-phosphate(2-) <-> D-mannopyranose 6-phosphate(2-)  (intracellular)
   Genes: SL1344_1397 or MetaCyc_GH9O_1849_MONOMER

31. UTP:N-acetyl-alpha-D-glucosamine-1-phosphate uridylyltransferase, EC 2.7.7.23
   H(+) + diphosphate(3-) + UDP-N-acetyl-alpha-D-glucosamine(2-) <-> H(+) + UTP (3-) + N-acetyl-alpha-D-glucosamine 1-phosphate(2-)  (intracellular)
   Genes: SL1344_3829 or MetaCyc_GH9O_4793_MONOMER

32. Acetyl-CoA:D-glucosamine-1-phosphate N-acetyltransferase, EC 2.3.1.157
   H(+) + CoA + N-acetyl-alpha-D-glucosamine 1-phosphate(2-) <-> acetyl-CoA(4-) + alpha-D-glucosamine 1-phosphate(1-)  (intracellular)
   Genes: SL1344_3829 or MetaCyc_GH9O_4793_MONOMER

33. acetyl-CoA:D-glucosamine-6-phosphate N-acetyltransferase, EC 2.3.1.4
   H(+) + CoA + N-acetyl-D-glucosamine 6-phosphate <-> acetyl-CoA(4-) + 2-ammonio-2-deoxy-D-glucopyranose 6-phosphate(1-)  (intracellular)
   Genes: SL1344_0665

34. N-Acetyl-D-glucosamine-6-phosphate amidohydrolase, EC 3.5.1.25
   H2O + N-acetyl-D-glucosamine 6-phosphate <-> acetate + 2-ammonio-2-deoxy-D-glucopyranose 6-phosphate(1-)  (intracellular)
   Genes: SL1344_0665 or MetaCyc_GH9O_2856_MONOMER

35. D-Glucosamine 1-phosphate 1,6-phosphomutase, EC 5.4.2.10, 5.4.2.2
   alpha-D-glucosamine 1-phosphate(1-) <-> 2-ammonio-2-deoxy-D-glucopyranose 6-phosphate(1-)  (intracellular)
   Genes: SL1344_3265 or MetaCyc_GH9O_4098_MONOMER

36. UTP:alpha-D-galactose-1-phosphate uridylyltransferase, EC 2.7.7.10
   H(+) + diphosphate(3-) + UDP-alpha-D-galactose <-> H(+) + UTP (3-) + alpha-D-galactose 1-phosphate(2-)  (intracellular)
   Genes: SL1344_0752 or MetaCyc_GH9O_2743_MONOMER

37. ATP:D-galactose 1-phosphotransferase, EC 2.7.1.6
   H(+) + alpha-D-galactose 1-phosphate(2-) + ADP <-> ATP + D-galactopyranose  (intracellular)
   Genes: SL1344_0751

38. UDP-glucose 4-epimerase, EC 5.1.3.2
   UDP-D-glucose(2-) <-> UDP-alpha-D-galactose  (intracellular)
   Genes: SL1344_0753 or MetaCyc_GH9O_2742_MONOMER

39. ATP:alpha-D-glucose 6-phosphotransferase, EC 2.7.1.1, 2.7.1.2
   H(+) + alpha-D-glucose 6-phosphate(2-) + ADP <-> ATP + alpha-D-glucose  (intracellular)
   Genes: SL1344_2371

40. Polyphosphate:D-glucose 6-phosphotransferase, EC 2.7.1.63
   an oligophosphate + alpha-D-glucose <-> an oligophosphate + alpha-D-glucose 6-phosphate(2-)  (intracellular)
   Genes: SL1344_2371

41. ATP:D-fructose 6-phosphotransferase, EC 2.7.1.1, 2.7.1.4
   H(+) + ADP + beta-D-fructofuranose 6-phosphate(2-) <-> beta-D-fructofuranose + ATP  (intracellular)
   Genes: SL1344_0388 or SL1344_4015

42. UDP-N-acetyl-D-glucosamine 2-epimerase, EC 3.2.1.-, 3.2.1.183, 5.1.3.14
   H2O + UDP-N-acetyl-alpha-D-glucosamine(2-) <-> H(+) + UDP + N-acetyl-alpha-D-mannosamine  (intracellular)
   Genes: SL1344_3879

43. ATP:N-acyl-D-mannosamine 6-phosphotransferase, EC 2.7.1.59, 2.7.1.60
   H(+) + N-acetyl-D-mannosamine-6-phosphate + ADP <-> ATP + N-acetyl-alpha-D-mannosamine  (intracellular)
   Genes: SL1344_3308

44. D-Mannitol:NAD+ 2-oxidoreductase, EC 4.1.3.3
   pyruvate + N-acetyl-alpha-D-mannosamine <-> N-acetylneuraminate  (intracellular)
   Genes: SL1344_3311

45. R07660, EC 2.1.2.13
   H(+) + UDP-4-deoxy-4-formamido-beta-L-arabinose + (6S)-5,6,7,8-tetrahydrofolate <-> UDP-4-amino-4-deoxy-beta-L-arabinose + 10-formyltetrahydrofolate(2-)  (intracellular)
   Genes: SL1344_2268 or MetaCyc_GH9O_680_MONOMER

46. UDP-4-deoxy-4-formamido-L-arabinose:undecaprenyl-phosphate 4-deoxy-4-formamido-L-arabinosyltransferase, EC 2.4.2.-, 2.7.8.30, 2.7.8.-
   UDP-4-deoxy-4-formamido-beta-L-arabinose + ditrans,octacis-undecaprenyl phosphate <-> 4-deoxy-4-formamido-alpha-L-arabinopyranosyl di-trans,octa-cis-undecaprenyl phosphate + UDP  (intracellular)
   Genes: SL1344_2267

47. UDP-N-acetyl-D-glucosamine 2-epimerase, EC 5.1.3.14
   UDP-N-acetyl-alpha-D-glucosamine(2-) <-> UDP-N-acetyl-alpha-D-mannosamine  (intracellular)
   Genes: SL1344_3879 or MetaCyc_GH9O_4855_MONOMER

48. Phosphoenolpyruvate:UDP-N-acetyl-D-glucosamine 1-carboxyvinyl-transferase, EC 2.5.1.7
   UDP-N-acetyl-alpha-D-glucosamine(2-) + phosphoenolpyruvate <-> UDP-N-acetyl-3-O-(1-carboxylatovinyl)-alpha-D-glucosamine + phosphate  (intracellular)
   Genes: SL1344_3279 or MetaCyc_GH9O_4114_MONOMER

49. N-Acetyl-D-glucosamine 6-phosphate 2-epimerase, EC 5.1.3.9
   N-acetyl-D-glucosamine 6-phosphate <-> N-acetyl-D-mannosamine-6-phosphate  (intracellular)
   Genes: SL1344_1067 or SL1344_3309 or MetaCyc_GH9O_2408_MONOMER or MetaCyc_GH9O_4151_MONOMER

50. N-acetylmuramate 6-phosphate hydro-lyase (N-acetyl-D-glucosamine 6-phosphate forming), EC 4.2.1.126
   (R)-lactate + N-acetyl-D-glucosamine 6-phosphate <-> N-acetyl-beta-muramate 6-phosphate + H2O  (intracellular)
   Genes: SL1344_2533 or MetaCyc_GH9O_353_MONOMER

51. CDPglucose 4,6-hydro-lyase, EC 4.2.1.45
   CDP-4-dehydro-6-deoxy-D-glucose(2-) + H2O <-> CDP-D-glucose(2-)  (intracellular)
   Genes: SL1344_2068

Genes: SL1344_1140, SL1344_2396, SL1344_2741, SL1344_4157, MetaCyc_GH9O_5189_MONOMER, SL1344_0680, MetaCyc_GH9O_2836_MONOMER, SL1344_2371, SL1344_1683, SL1344_2075, MetaCyc_GH9O_930_MONOMER, MetaCyc_GH9O_1487_MONOMER, SL1344_2057, SL1344_0562, SL1344_0563, SL1344_0564, SL1344_0565, SL1344_1759, SL1344_1760, SL1344_1761, SL1344_3734, SL1344_3735, SL1344_3736, SL1344_3737, SL1344_4466, SL1344_4467, SL1344_4468, SL1344_4469, SL1344_0388, SL1344_4015, SL1344_1397, MetaCyc_GH9O_1849_MONOMER, SL1344_2060, SL1344_2081, MetaCyc_GH9O_924_MONOMER, SL1344_2085, SL1344_2086, SL1344_2082, MetaCyc_GH9O_923_MONOMER, SL1344_0753, MetaCyc_GH9O_2742_MONOMER, SL1344_0752, MetaCyc_GH9O_2743_MONOMER, SL1344_0751, SL1344_3828, SL1344_0666, SL1344_1158, MetaCyc_GH9O_4792_MONOMER, SL1344_2069, SL1344_3503, MetaCyc_GH9O_4380_MONOMER, SL1344_3829, MetaCyc_GH9O_4793_MONOMER, SL1344_3879, SL1344_3308, MetaCyc_GH9O_2855_MONOMER, SL1344_0665, MetaCyc_GH9O_2856_MONOMER, SL1344_3265, MetaCyc_GH9O_4098_MONOMER, SL1344_2266, MetaCyc_GH9O_682_MONOMER, SL1344_2268, MetaCyc_GH9O_680_MONOMER, SL1344_2267, MetaCyc_GH9O_4855_MONOMER, SL1344_3880, SL1344_3279, MetaCyc_GH9O_4114_MONOMER, SL1344_4081, MetaCyc_GH9O_5114_MONOMER, SL1344_1067, SL1344_3309, MetaCyc_GH9O_2408_MONOMER, MetaCyc_GH9O_4151_MONOMER, SL1344_2533, MetaCyc_GH9O_353_MONOMER, SL1344_1146, MetaCyc_GH9O_2310_MONOMER, SL1344_3311, SL1344_2066, SL1344_2742, SL1344_0667, SL1344_2068, SL1344_2067